Lipopolysaccharide biosynthesis in Salmonella enterica subsp enterica serovar Typhi str BL196
Subsystem of AGORA2 Salmonella enterica subsp enterica serovar Typhi str BL196, a genome-scale metabolic model of Salmonella enterica subsp enterica serovar Typhi str BL196, version 2.01. It holds 30 reactions and 33 genes.

- D-Arabinose 5-phosphate + Water + Phosphoenolpyruvate ⇌ 3-Deoxy-D-manno-octulosonate 8-phosphate + hydrogenphosphate in the cytosol. 3-deoxy-D-manno-octulosonic-acid 8-phosphate synthease, reversible (EC 2.5.1.55), encoded by STBL196_RS0105400.
- Water + 3-Deoxy-D-manno-octulosonate 8-phosphate → 3-Deoxy-D-manno-2-octulosonate + hydrogenphosphate in the cytosol. 3-deoxy-manno-octulosonate-8-phosphatase (EC 3.1.3.45), encoded by STBL196_RS0116825.
- CTP + 3-Deoxy-D-manno-2-octulosonate → CMP-3-deoxy-D-manno-octulosonate + Diphosphate in the cytosol. 3-deoxy-manno-octulosonate cytidylyltransferase (EC 2.7.7.38), encoded by (WP_000011583.1 or STBL196_RS0106645) or (WP_000922422.1 or STBL196_RS0109195).
- CMP-3-deoxy-D-manno-octulosonate + KDO-lipid IV(A) ⇌ CMP + proton + KDO(2)-lipid IV(A) in the cytosol. 3-deoxy-D-manno-octulosonic acid transferase (EC 2.4.99.13), no gene assigned.
- Dodecanoyl-ACP (n-C12:0ACP) + KDO(2)-lipid IV(A) → acyl carrier protein + KDO(2)-lipid IV(A) with laurate in the cytosol. Endotoxin Synthesis (lauroyl transferase) (EC 2.3.1.-), encoded by STBL196_RS0105885 or STBL196_RS0116155 or WP_000163974.1 or STBL196_RS0117455.
- KDO(2)-lipid IV(A) with laurate + Myristoyl-ACP (n-C14:0ACP) → acyl carrier protein + KDO(2)-lipid (A) in the cytosol. Endotoxin Synthesis (myristoyl transferase) (EC 2.3.1.-), encoded by WP_000448401.1.
- ADP-L-glycero-D-manno-heptose + KDO(2)-lipid (A) → ADP + proton + heptosyl-kdo2-lipidA in the cytosol. heptosyltransferase I (LPS core synthesis) (EC 2.4.1.-), encoded by STBL196_RS0102065.
- ADP-L-glycero-D-manno-heptose + heptosyl-kdo2-lipidA → ADP + proton + heptosyl-heptosyl-kdo2-lipidA in the cytosol. heptosyltransferase II (LPS core synthesis) (EC 2.4.1.-), encoded by STBL196_RS0102070.
- ATP + heptosyl-heptosyl-kdo2-lipidA → ADP + proton + phospho-heptosyl-heptosyl-kdo2-lipidA in the cytosol. LPS heptose kinase I (LPS core synthesis) (EC 2.7.1.166), encoded by STBL196_RS0102015.
- ADP-L-glycero-D-manno-heptose + phospho-heptosyl-heptosyl-kdo2-lipidA → ADP + proton + heptosyl-phospho-heptosyl-heptosyl-kdo2-lipidA in the cytosol. heptosyltransferase III (LPS core synthesis) (EC 2.4.1.-), encoded by STBL196_RS0102005.
- ATP + heptosyl-phospho-heptosyl-heptosyl-kdo2-lipidA → ADP + proton + phospho-heptosyl-phospho-heptosyl-heptosyl-kdo2-lipidA in the cytosol. LPS heptose kinase II (LPS core synthesis) (EC 2.7.1.167), encoded by STBL196_RS0102045.
- CMP-3-deoxy-D-manno-octulosonate + phospho-heptosyl-phospho-heptosyl-heptosyl-kdo2-lipidA → CMP + proton + kdo-phospho-heptosyl-phospho-heptosyl-heptosyl-kdo2-lipidA in the cytosol. 3-deoxy-D-manno-octulosonic acid transferase III (LPS core biosynthesis) (EC 2.4.99.12), encoded by STBL196_RS0102050.
- dTDP-L-rhamnose + kdo-phospho-heptosyl-phospho-heptosyl-heptosyl-kdo2-lipidA → dTDP + proton + inner core oligosaccharide lipid A (E coli) in the cytosol. rhamnosyltransferase I (LPS core biosynthesis) (EC 2.4.1.-), no gene assigned.
- inner core oligosaccharide lipid A (E coli) + UDPglucose → glucosyl-inner core oligosaccharide lipid A + proton + UDP in the cytosol. glucosyltransferase I (LPS core synthesis) (EC 2.4.1.-), encoded by STBL196_RS0102010.
- glucosyl-inner core oligosaccharide lipid A + UDPglucose → galactosyl-glucosyl-inner core oligosaccharide lipid A + proton + UDP in the cytosol. galactosyltransferase I (LPS core synthesis) (EC 2.4.1.-), encoded by STBL196_RS0102030.
- galactosyl-glucosyl-inner core oligosaccharide lipid A + UDPglucose → glucosyl-galactosyl-glucosyl-inner core oligosaccharide lipid A + proton + UDP in the cytosol. glucosyltransferase II (LPS core synthesis) (EC 2.4.1.-), no gene assigned.
- glucosyl-galactosyl-glucosyl-inner core oligosaccharide lipid A + UDPglucose → glucosyl-glucosyl-galactosyl-glucosyl-inner core oligosaccharide lipid A + proton + UDP in the cytosol. glucosyltransferase III (LPS core synthesis) (EC 2.4.1.-), no gene assigned.
- ADP-L-glycero-D-manno-heptose + glucosyl-glucosyl-galactosyl-glucosyl-inner core oligosaccharide lipid A → ADP + core oligosaccharide lipid A + proton in the cytosol. heptosyltransferase IV (LPS core synthesis) (EC 2.4.1.56), encoded by STBL196_RS0102055.
- CMP-3-deoxy-D-manno-octulosonate + 2,3,23-Tetrakis(beta-hydroxymyristoyl)-D-glucosaminyl-1,6-beta-D-glucosamine 1,4-bisphosphate → CMP + proton + KDO-lipid IV(A) in the cytosol. 3-deoxy-D-manno-octulosonic acid transferase (EC 2.4.99.12), no gene assigned.
- Sedoheptulose 7-phosphate ⇌ D-Glycero-D-manno-heptose 7-phosphate in the cytosol. sedoheptulose 7-phosphate isomerase (reversible) (EC 5.3.1.-), no gene assigned.
- ATP + D-Glycero-D-manno-heptose 7-phosphate → ADP + D-Glycero-D-manno-heptose 1,7-bisphosphate + proton in the cytosol. D-glycero-D-manno-heptose 7-phosphate kinase (EC 2.7.1.167, 2.7.7.70), no gene assigned.
- D-Glycero-D-manno-heptose 1,7-bisphosphate + Water → D-Glycero-D-manno-heptose 1-phosphate + hydrogenphosphate in the cytosol. D-glycero-D-manno-heptose 1,7-bisphosphate phosphatase (EC 3.1.3.82, 3.1.3.83), encoded by STBL196_RS0113100 or WP_000840119.1.
- ATP + D-Glycero-D-manno-heptose 1-phosphate + proton → ADP-D-glycero-D-manno-heptose + Diphosphate in the cytosol. D-glycero-D-manno-hepose 1-phosphate adenyltransferase (EC 2.7.1.167, 2.7.7.70), no gene assigned.
- ADP-D-glycero-D-manno-heptose → ADP-L-glycero-D-manno-heptose in the cytosol. ADP-D-glycero-D-manno-heptose epimerase (EC 5.1.3.20), encoded by STBL196_RS0102075.
- dTDP-4-dehydro-6-deoxy-L-mannose(2-) + proton + Nicotinamide adenine dinucleotide phosphate - reduced ⇌ dTDP-L-rhamnose + Nicotinamide adenine dinucleotide phosphate in the cytosol. dTDP-4-dehydrorhamnose reductase, reversible (EC 1.1.1.133), encoded by STBL196_RS0111700 or STBL196_RS0111700.
- Water + UDP-3-O-(3-hydroxytetradecanoyl)-N-acetylglucosamine → Acetate + UDP-3-O-(3-hydroxytetradecanoyl)-D-glucosamine in the cytosol. UDP-3-O-acetylglucosamine deacetylase (EC 3.5.1.108), encoded by STBL196_RS0105580 or WP_000595474.1.
- (R)-3-Hydroxytetradecanoyl-[acyl-carrier protein] + UDP-3-O-(3-hydroxytetradecanoyl)-D-glucosamine → acyl carrier protein + proton + UDP-2,3-bis(3-hydroxytetradecanoyl)glucosamine in the cytosol. UDP-3-O-(3-hydroxymyristoyl)glucosamine acyltransferase (EC 2.3.1.191), encoded by STBL196_RS0109215.
- 2,3-Bis(3-hydroxytetradecanoyl)-beta-D-glucosaminyl 1-phosphate + UDP-2,3-bis(3-hydroxytetradecanoyl)glucosamine → proton + Lipid A Disaccharide + UDP in the cytosol. Lipid A disaccaride synthase (EC 2.4.1.182), encoded by STBL196_RS0109230 or WP_000741216.1.
- ATP + Lipid A Disaccharide → ADP + proton + 2,3,23-Tetrakis(beta-hydroxymyristoyl)-D-glucosaminyl-1,6-beta-D-glucosamine 1,4-bisphosphate in the cytosol. Tetraacyldisaccharide 4kinase (EC 2.7.1.130), encoded by STBL196_RS0106630 or WP_000563986.1 or STBL196_RS0113210.
- Water + UDP-2,3-bis(3-hydroxytetradecanoyl)glucosamine → 2 proton + 2,3-Bis(3-hydroxytetradecanoyl)-beta-D-glucosaminyl 1-phosphate + UMP in the cytosol. UDP-sugar hydrolase (EC 3.6.1.45), encoded by STBL196_RS0107390.

Genes: STBL196_RS0102075, STBL196_RS0105885, STBL196_RS0116155, WP_000163974.1, STBL196_RS0117455, WP_000448401.1, STBL196_RS0102030, STBL196_RS0102010, STBL196_RS0113100, WP_000840119.1, STBL196_RS0102015, STBL196_RS0102045, STBL196_RS0102065, STBL196_RS0102070, STBL196_RS0102005, STBL196_RS0102055, WP_000011583.1, STBL196_RS0106645, WP_000922422.1, STBL196_RS0109195, STBL196_RS0116825, STBL196_RS0105400, STBL196_RS0109230, WP_000741216.1, STBL196_RS0102050, STBL196_RS0111700, STBL196_RS0106630, WP_000563986.1, STBL196_RS0113210, STBL196_RS0109215, STBL196_RS0105580, WP_000595474.1, STBL196_RS0107390